Organism: Saccharomyces cerevisiae S288C
Source: YMDB

Proteins:
Probable 1-acyl-sn-glycerol-3-phosphate acyltransferase (SLC1, YDL052C, P33333); Glycerol-3-phosphate O-acyltransferase 1 (GPT1, YBL011W, P32784); Glycerol-3-phosphate O-acyltransferase 2 (GPT2, YKR067W, P36148); Lysophospholipid acyltransferase (ALE1, YOR175C, Q08548); CDP-diacylglycerol--glycerol-3-phosphate 3-phosphatidyltransferase (PGS1, YCL004W, P25578); Phosphatidate cytidylyltransferase (CDS1, YBR029C, P38221); Cardiolipin synthase (CRD1, YDL142C, Q07560); Lipase 5 (TGL5, YOR081C, Q12043); Lipase 4 (TGL4, YKR089C, P36165); Phosphatidylglycerophosphatase GEP4, mitochondrial (GEP4, YHR100C, P38812); Taz1p (N1NWI7); Cld1p (N1P9W4); Mitochondrial distribution and morphology protein 35 (MDM35, YKL053C-A, O60200); Mitochondrial distribution and morphology protein 10 (MDM10, YAL010C, P18409); Maintenance of mitochondrial morphology protein 1 (MMM1, YLL006W, P41800); Mitochondrial distribution and morphology protein 34 (MDM34, YGL219C, P53083); Phosphatidate cytidylyltransferase, mitochondrial (TAM41, YGR046W, P53230); Protein UPS1, mitochondrial (UPS1, YLR193C, Q05776); Lysophosphatidic acid:oleoyl-CoA acyltransferase 1 (LOA1, YPR139C, Q06508); Mitochondrial distribution and morphology protein 12 (MDM12, YOL009C, Q92328)

Metabolites:
Coenzyme A; Glycerol 3-phosphate; Pyrophosphate; LPA(16:0/0:0); Cytidine triphosphate; Palmityl-CoA; Dihydroxyacetone phosphate; Cytidine monophosphate; NADPH; NADP; hexadec-2-enoyl-CoA; palmitoyl-CoA; hydron; water; phosphate; PA(16:0/16:1(9Z)); CL(10:0/14:0/16:0/24:0); 1-MLCL(0:0/14:0/16:0/24:0); 2-MLCL(14:0/16:0/24:0/0:0); CDP-DG(10:0/14:0); CDP-DG(16:0/24:0); PA(10:0/14:0); PGP(16:0/16:0); PG(16:0/16:0); Glycerone phosphate

Reactions of these enzymes among the pathway's metabolites:
1. PA(10:0/14:0) + Hydrogen Ion + Cytidine triphosphate => Pyrophosphate + CDP-DG(10:0/14:0); enzyme: Phosphatidate cytidylyltransferase (CDS1), Phosphatidate cytidylyltransferase, mitochondrial (TAM41)
2. CDP-DG(10:0/14:0) + Glycerol 3-phosphate => PGP(16:0/16:0) + Hydrogen Ion + Cytidine monophosphate; enzyme: CDP-diacylglycerol--glycerol-3-phosphate 3-phosphatidyltransferase (PGS1)
3. PGP(16:0/16:0) + water => phosphate + PG(16:0/16:0); enzyme: Phosphatidylglycerophosphatase GEP4, mitochondrial (GEP4)
4. PG(16:0/16:0) + CDP-DG(16:0/24:0) => Cytidine monophosphate + Hydrogen Ion + CL(10:0/14:0/16:0/24:0); enzyme: Cardiolipin synthase (CRD1)
5. CL(10:0/14:0/16:0/24:0) => 1-MLCL(0:0/14:0/16:0/24:0); enzyme: Cld1p (N1P9W4)
6. 2-MLCL(14:0/16:0/24:0/0:0) => CL(10:0/14:0/16:0/24:0); enzyme: Taz1p (N1NWI7)

Pathway: Cardiolipin Biosynthesis CL(10:0/14:0/16:0/24:0) (PW004089)